L-tyrosine degradation IV (to 4-methylphenol) in an organism or community that the file does not name
Subsystem of 380_genome (pavan-kumar-s/community_modelling), a genome-scale metabolic model of an organism or community that the file does not name. It holds 3 reactions and 13 genes.

- 2-Oxoglutarate + L-Tryptophan ⇌ L-Glutamate + Indolepyruvate in the cytosol. L-Tryptophan:2-oxoglutarate aminotransferase (EC 2.6.1.1, 2.6.1.57, 2.6.1.27), encoded by NODE_11_50737_51885 or NODE_2_281645_282715 or NODE_7_64082_65254. KEGG R00684; MetaNetX MNXR104947.
- 2-Oxoglutarate + 5-Hydroxy-L-tryptophan ⇌ L-Glutamate + 5-Hydroxyindolepyruvate in the cytosol. 5-Hydroxy-L-tryptophan:2-oxoglutarate aminotransferase (EC 2.6.1.1, 2.6.1.57, 2.6.1.27), encoded by NODE_11_50737_51885 or NODE_2_281645_282715 or NODE_7_64082_65254. MetaNetX MNXR107675.
- H+ + 4-Hydroxyphenylacetate → CO2 + p-Cresol in the cytosol. 4-hydroxyphenylacetate carboxy-lyase (EC 4.1.1.83), encoded by NODE_1_772578_769888 or NODE_1_493487_490899 or NODE_12_40488_42998 or NODE_15_14372_16891 or NODE_2_432443_434812 or NODE_3_506171_508588 or NODE_3_191340_193727 or NODE_4_233933_236452 or NODE_5_48995_51559 or NODE_5_197707_195278. MetaNetX MNXR110984.

Genes: NODE_11_50737_51885, NODE_2_281645_282715, NODE_7_64082_65254, NODE_1_772578_769888, NODE_1_493487_490899, NODE_12_40488_42998, NODE_15_14372_16891, NODE_2_432443_434812, NODE_3_506171_508588, NODE_3_191340_193727, NODE_4_233933_236452, NODE_5_48995_51559, NODE_5_197707_195278